Pathway: Bacterial chemotaxis - Buchnera aphidicola G002 (Myzus persicae)
KEGG pathway bapg02030
Organism: Buchnera aphidicola G002 (Myzus persicae) (Prokaryotes > Bacteria > Enterobacteria > Buchnera)
Projected from a reference pathway through KEGG orthologs, so not all of it need apply to this organism.
Class: Cellular Processes > Cell motility

Chemotaxis is the process by which cells sense chemical gradients in their environment and then move towards more favorable conditions. In chemotaxis, events at the receptors control autophosphorylation of the CheA histidine kinase, and the phosphohistidine is the substrate for the response regulator CheY, which catalyzes the transfer of the phosphoryl group to a conserved aspartate. The resulting CheY-P can interact with the switch mechanism in the motor. This interaction causes a change in behavior, such as in direction or speed of rotation of flagella.

Genes:
- flig (BUMPG002_CDS00520): Flig [K02410]
- flim (BUMPG002_CDS00514): Flim [K02416]
